Path2Models BMID000000142655: Glycerolipid metabolism
Organism: Bacillus amyloliquefaciens subsp. plantarum YAU B9601-Y2
11 reactions and 10 genes.
The model assigns no subsystems; reactions are grouped by the KEGG pathway of their KEGG reaction, so a group may be only a fragment of its pathway. Arrows are two-way because the pipeline did not curate directions.

1. ATP:(R)-glycerate 3-phosphotransferase (MNXR2756_i), EC 2.7.1.31
   H(+) + 3-phospho-D-glycerate + ADP ⇌ D-glycerate + ATP  (intracellular)
   Genes: BANAU_0014

2. UDPglucose:1,2-diacylglycerol 3-D-glucosyltransferase (MNXR57071_i), EC 2.4.1.157
   H(+) + UDP + 3-D-Glucosyl-1,2-diacylglycerol ⇌ UDP-D-glucose(2-) + 1,2-diacyl-sn-glycerol  (intracellular)
   Genes: BANAU_2112

3. ATP:1,2-diacylglycerol 3-phosphotransferase (MNXR1417_i), EC 2.7.1.107
   H(+) + a 1,2-diacylglycerol-3-phosphate + ADP ⇌ ATP + 1,2-diacyl-sn-glycerol  (intracellular)
   Genes: BANAU_2511

4. 1,2-diacyl-sn-glycerol 3-phosphate phosphohydrolase (MNXR4097_i), EC 3.1.3.4, 3.1.3.81
   1,2-diacyl-sn-glycerol + phosphate ⇌ a 1,2-diacylglycerol-3-phosphate + H2O  (intracellular)
   Genes: BANAU_2511

5. acyl-CoA:1-acyl-sn-glycerol-3-phosphate 2-O-acyltransferase (MNXR7806_i), EC 2.3.1.51
   a 1,2-diacylglycerol-3-phosphate + CoA ⇌ 1-acyl-sn-glycerol 3-phosphate + acyl-CoA  (intracellular)
   Genes: BANAU_0882 or BANAU_2101

6. acyl-CoA:sn-glycerol-3-phosphate 1-O-acyltransferase (MNXR6027_i), EC 2.3.1.15
   CoA + 1-acyl-sn-glycerol 3-phosphate ⇌ acyl-CoA + sn-glycerol 3-phosphate(2-)  (intracellular)
   Genes: BANAU_1541 or BANAU_1914

7. ATP:glycerol 3-phosphotransferase (MNXR2771_i), EC 2.7.1.30
   H(+) + sn-glycerol 3-phosphate(2-) + ADP ⇌ ATP + alditol  (intracellular)
   Genes: BANAU_0860

8. glycerol:NAD+ 2-oxidoreductase (MNXR2755_i), EC 1.1.1.1, 1.1.1.14, 1.1.1.287, 1.1.1.6, 1.1.99.22
   H(+) + NADH(2-) + glycerone ⇌ NAD(+) + alditol  (intracellular)
   Genes: BANAU_0519

9. glycerol:NADP+ 2-oxidoreductase (glycerone-forming) (MNXR6857_i), EC 1.1.1.-, 1.1.1.156
   H(+) + glycerone + NADPH ⇌ NADP(+) + alditol  (intracellular)
   Genes: BANAU_0519

10. sn-glycerol-3-phosphate phosphohydrolase (MNXR2452_i), EC 3.1.3.21
   H2O + sn-glycerol 3-phosphate(2-) ⇌ alditol + phosphate  (intracellular)
   Genes: BANAU_0860

11. Digalactosyl-diacylglycerol galactohydrolase (MNXR36039_i), EC 3.2.1.22
   3-[alpha-D-galactosyl-(1->6)-beta-D-galactosyl]-1,2-diacyl-sn-glycerol + H2O ⇌ D-galactopyranose + 1,2-diacyl-3-beta-D-galactosyl-sn-glycerol  (intracellular)
   Genes: BANAU_2938